A KEGG organism pathway
Organism: Mycoplasma wenyonii (Prokaryotes > Bacteria > Mycoplasmatota > Mycoplasma)
The steps and any description are KEGG's general ones. This genome's genes are matched to them by orthology.

## Reactions
- L-Glutamate <=> L-Glutamyl-tRNA(Glu). tRNA(Glu) + L-Glutamate + ATP <=> L-Glutamyl-tRNA(Glu) + Diphosphate + AMP (R05578, EC 6.1.1.17, 6.1.1.24). Catalysed by glutamyl-tRNA synthetase: gltX (WEN_01295).
- D-Mannose 6-phosphate <=> D-Mannose 1-phosphate (R01818, EC 5.4.2.8). Catalysed by phosphomannomutase: WEN_00225.
- L-Methionine <=> S-Adenosyl-L-methionine. Orthophosphate + Diphosphate + S-Adenosyl-L-methionine <=> ATP + L-Methionine + H2O (R00177, EC 2.5.1.6). Catalysed by S-adenosylmethionine synthetase: WEN_01510.
- Pyruvate <=> Phosphoenolpyruvate. ATP + Pyruvate <=> ADP + Phosphoenolpyruvate (R00200, EC 2.7.1.40). Catalysed by pyruvate kinase: WEN_01210.
- 3-Phospho-D-glycerate <=> 3-Phospho-D-glyceroyl phosphate. ATP + 3-Phospho-D-glycerate <=> ADP + 3-Phospho-D-glyceroyl phosphate (R01512, EC 2.7.2.3). Catalysed by phosphoglycerate kinase: pgk (WEN_03185).
- 2-Phospho-D-glycerate <=> Phosphoenolpyruvate. 2-Phospho-D-glycerate <=> Phosphoenolpyruvate + H2O (R00658, EC 4.2.1.11). Catalysed by enolase 1/2/3: eno (WEN_01200).
- 2-Phospho-D-glycerate <=> 3-Phospho-D-glycerate (R01518, EC 5.4.2.12). Catalysed by 2,3-bisphosphoglycerate-independent phosphoglycerate mutase: WEN_00265, WEN_00955.
- ATP + Glycerol <=> ADP + sn-Glycerol 3-phosphate (R00847, EC 2.7.1.30). Catalysed by glycerol kinase: WEN_02745.
- Phosphatidate <=> CDP-diacylglycerol. CTP + Phosphatidate <=> Diphosphate + CDP-diacylglycerol (R01799, EC 2.7.7.41). Catalysed by phosphatidate cytidylyltransferase: WEN_00435.
- D-Fructose 6-phosphate <=> D-Fructose 1,6-bisphosphate. ATP + D-Fructose 6-phosphate <=> ADP + D-Fructose 1,6-bisphosphate (R00756, EC 2.7.1.11). Catalysed by 6-phosphofructokinase 1: WEN_01205.
- D-Fructose 1,6-bisphosphate <=> Glycerone phosphate + D-Glyceraldehyde 3-phosphate (R01068, EC 4.1.2.13). Catalysed by fructose-bisphosphate aldolase, class II: WEN_02110.
- D-Glyceraldehyde 3-phosphate <=> Glycerone phosphate (R01015, EC 5.3.1.1). Catalysed by triosephosphate isomerase (TIM): tpiA (WEN_00950).
- D-Glyceraldehyde 3-phosphate <=> 3-Phospho-D-glyceroyl phosphate. D-Glyceraldehyde 3-phosphate + Orthophosphate + NAD+ <=> 3-Phospho-D-glyceroyl phosphate + NADH + H+ (R01061, EC 1.2.1.12). Catalysed by glyceraldehyde 3-phosphate dehydrogenase (phosphorylating): WEN_03190.
- D-Ribose 5-phosphate <=> 5-Phospho-alpha-D-ribose 1-diphosphate. ATP + D-Ribose 5-phosphate <=> AMP + 5-Phospho-alpha-D-ribose 1-diphosphate (R01049, EC 2.7.6.1). Catalysed by ribose-phosphate pyrophosphokinase: WEN_00070.
- alpha-D-Glucose 6-phosphate <=> beta-D-Glucose 6-phosphate (R02739, EC 5.3.1.9). Catalysed by glucose-6-phosphate isomerase: WEN_00060.
- alpha-D-Glucose 6-phosphate <=> beta-D-Fructose 6-phosphate (R02740, EC 5.3.1.9). Catalysed by glucose-6-phosphate isomerase: WEN_00060.
- alpha-D-Glucose 6-phosphate <=> D-Fructose 6-phosphate (R13199, EC 5.3.1.9). Catalysed by glucose-6-phosphate isomerase: WEN_00060.
- D-Glucose 6-phosphate <=> D-Fructose 6-phosphate (R00771, EC 5.3.1.9). Catalysed by glucose-6-phosphate isomerase: WEN_00060.
- AMP <=> ADP. ATP + AMP <=> 2 ADP (R00127, EC 2.7.4.3). Catalysed by adenylate kinase: WEN_01785.
- IMP <=> Xanthosine 5'-phosphate. IMP + NAD+ + H2O <=> Xanthosine 5'-phosphate + NADH + H+ (R01130, EC 1.1.1.205). Catalysed by IMP dehydrogenase: WEN_00275.
- Xanthosine <=> Xanthine. Xanthosine + Orthophosphate <=> Xanthine + alpha-D-Ribose 1-phosphate (R02297, EC 2.4.2.1). Catalysed by purine-nucleoside phosphorylase: WEN_00270, WEN_00960.
- (S)-Lactate <=> Pyruvate. (S)-Lactate + NAD+ <=> Pyruvate + NADH + H+ (R00703, EC 1.1.1.27). Catalysed by L-lactate dehydrogenase: WEN_01280.
- 1-(5'-Phosphoribosyl)-5-amino-4-(N-succinocarboxamide)-imidazole <=> 1-(5'-Phosphoribosyl)-5-amino-4-imidazolecarboxamide. 1-(5'-Phosphoribosyl)-5-amino-4-(N-succinocarboxamide)-imidazole <=> Fumarate + 1-(5'-Phosphoribosyl)-5-amino-4-imidazolecarboxamide (R04559, EC 4.3.2.2). Catalysed by adenylosuccinate lyase: WEN_01175.

The pathway described above: Biosynthesis of secondary metabolites - Mycoplasma wenyonii
KEGG pathway mwe01110
Class: Pathway map
